# Cardiolipin Biosynthesis CL(i-12:0/i-12:0/14:0/i-17:0) (SMP0431006)

Organism: Mus musculus
Category: Metabolite Pathway / Metabolic

## Summary
Cardiolipin (CL) is an important component of the inner mitochondrial membrane where it constitutes about 20% of the total lipid composition. It is essential for the optimal function of numerous enzymes that are involved in mitochondrial energy metabolism (Wikipedia). Cardiolipin biosynthesis occurs mainly in the mitochondria, but there also exists an alternative synthesis route for CDP-diacylglycerol that takes place in the endoplasmic reticulum. This second route may supplement this pathway. All membrane-localized enzymes are coloured dark green in the image. First, dihydroxyacetone phosphate (or glycerone phosphate) from glycolysis is used by the cytosolic enzyme glycerol-3-phosphate dehydrogenase [NAD(+)] to synthesize sn-glycerol 3-phosphate. Second, the mitochondrial outer membrane enzyme glycerol-3-phosphate acyltransferase esterifies an acyl-group to the sn-1 position of sn-glycerol 3-phosphate to form 1-acyl-sn-glycerol 3-phosphate (lysophosphatidic acid or LPA). Third, the enzyme 1-acyl-sn-glycerol-3-phosphate acyltransferase converts LPA into phosphatidic acid (PA or 1,2-diacyl-sn-glycerol 3-phosphate) by esterifying an acyl-group to the sn-2 position of the glycerol backbone. PA is then transferred to the inner mitochondrial membrane to continue cardiolipin synthesis. Fourth, magnesium-dependent phosphatidate cytidylyltransferase catalyzes the conversion of PA into CDP-diacylglycerol. Fifth, CDP-diacylglycerol--glycerol-3-phosphate 3-phosphatidyltransferase synthesizes phosphatidylglycerophosphate (PGP). Sixth, phosphatidylglycerophosphatase and protein-tyrosine phosphatase dephosphorylates PGP to form phosphatidylglycerol (PG). Last, cardiolipin synthase catalyzes the synthesis of cardiolipin by transferring a phosphatidyl group from a second CDP-diacylglycerol to PG. It requires a divalent metal cation cofactor.

## Proteins
Glycerol-3-phosphate dehydrogenase [NAD(+)], cytoplasmic (Gpd1, P13707); Glycerol-3-phosphate dehydrogenase [NAD(+)], cytoplasmic (Gpd1, Q5DTS5); 1-Acyl-sn-glycerol-3-phosphate acyltransferase epsilon (Agpat5, Q9D1E8); 1-acyl-sn-glycerol-3-phosphate acyltransferase epsilon (Agpat5, Q8CGN6); Phosphatidate cytidylyltransferase 2 (Cds2, Q99L43); Phosphatidate cytidylyltransferase 2 (Cds2, Q6NSU1); CDP-diacylglycerol--glycerol-3-phosphate 3-phosphatidyltransferase, mitochondrial (Pgs1, Q8BHF7); CDP-diacylglycerol--glycerol-3-phosphate 3-phosphatidyltransferase, mitochondrial (Pgs1, Q8R4R7); Phosphatidylglycerophosphatase and protein-tyrosine phosphatase 1 (Ptpmt1, Q66GT5); Phosphatidylglycerophosphatase and protein-tyrosine phosphatase 1 (Ptpmt1, Q9D622); Glycerol-3-phosphate acyltransferase; Cardiolipin synthase

## Genes in the diagram
Gpam, Crls1

## Metabolites
CDP-DG(i-12:0/i-12:0); Coenzyme A; Cytidine monophosphate; Cytidine triphosphate; Dihydroxyacetone phosphate; Glycerol 3-phosphate; Hydrogen Ion; Isododecanoyl-CoA; LysoPA(i-12:0/0:0); NAD; NADH; PA(i-12:0/i-12:0); PG(16:0/16:0); PGP(i-12:0/i-12:0); Phosphate; Pyrophosphate; Water

## Reactions among these elements
1. Dihydroxyacetone phosphate + NADH => Glycerol 3-phosphate + NAD; catalysed by Glycerol-3-phosphate dehydrogenase [NAD(+)], cytoplasmic (Gpd1)
2. Isododecanoyl-CoA + Glycerol 3-phosphate => Coenzyme A + LysoPA(i-12:0/0:0); catalysed by Glycerol-3-phosphate acyltransferase
3. LysoPA(i-12:0/0:0) + Isododecanoyl-CoA => PA(i-12:0/i-12:0) + Coenzyme A; catalysed by 1-Acyl-sn-glycerol-3-phosphate acyltransferase epsilon
4. Cytidine triphosphate + PA(i-12:0/i-12:0) => Pyrophosphate + CDP-DG(i-12:0/i-12:0); catalysed by Phosphatidate cytidylyltransferase 2
5. CDP-DG(i-12:0/i-12:0) + Glycerol 3-phosphate => PGP(i-12:0/i-12:0) + Cytidine monophosphate; catalysed by CDP-diacylglycerol--glycerol-3-phosphate 3-phosphatidyltransferase, mitochondrial

## References
PMID 3027100, PMID 3755721, PMID 3015943, PMID 1721057, PMID 16682971, PMID 16141072